One subsystem of lane122s000529_megahit (franciscozorrilla/soil_auxo), a genome-scale metabolic model of an organism or community that the file does not name: 6 reactions and 6 genes.
The model file names no subsystems; reactions are grouped by the subsystem or pathway that their identifiers have in BiGG, VMH, KEGG or MetaCyc, so a group may be only a fragment of its pathway.

reaction | equation | compartment | EC | gene rule | PMID
4 hydroxyphenylacetate 3 monooxygenase FADH2 | 4-Hydroxyphenylacetate + FADH2 + O2 -> 3-4-Dihydroxyphenylacetate + FAD + H2O | cytosol | 1.14.14.9 | k141_595_flag_1_multi_7_0000_len_11158_8 | -
3 4 dihydroxyphenylacetate 2 3 dioxygenase | 3-4-Dihydroxyphenylacetate + O2 -> 2-Hydroxy-5-carboxymethylmuconate-Semialdehyde + H+ | cytosol | 1.13.11.15 | - | -
4 carboxy 2 hydroxymuconate 6 semialdehyde dehydrogenase | 2-Hydroxy-5-carboxymethylmuconate-Semialdehyde + H2O + NAD+ -> 5-Carboxymethyl-2-hydroxymuconate + 2 H+ + NADH | cytosol | 1.1.1.312, 1.2.1.60 | k141_377_flag_1_multi_10_0000_len_29709_9 | -
5 carboxymethyl 2 hydroxymuconate delta isomerase | 5-Carboxymethyl-2-hydroxymuconate -> 5-Carboxy-2-oxohept-3-enedioate | cytosol | 5.3.3.10 | k141_377_flag_1_multi_10_0000_len_29709_3 | -
5 carboxy 2 oxohept 3 enedioate decarboxylation | 5-Carboxy-2-oxohept-3-enedioate + H+ -> 2-Hydroxyhepta-2-4-dienedioate + CO2 | cytosol | - | k141_377_flag_1_multi_10_0000_len_29709_1 or k141_614_flag_1_multi_11_0000_len_29017_14 | -
4 hydroxyphenylacetate 3 monooxygenase nadh | 4-Hydroxyphenylacetate + H+ + NADH + O2 -> 3-4-Dihydroxyphenylacetate + H2O + NAD+ | cytosol | 1.14.14.9 | k141_595_flag_1_multi_7_0000_len_11158_3 or k141_595_flag_1_multi_7_0000_len_11158_8 or (k141_595_flag_1_multi_7_0000_len_11158_3 and k141_595_flag_1_multi_7_0000_len_11158_8) | -

Genes: k141_595_flag_1_multi_7_0000_len_11158_8, k141_377_flag_1_multi_10_0000_len_29709_9, k141_377_flag_1_multi_10_0000_len_29709_3, k141_595_flag_1_multi_7_0000_len_11158_3, k141_377_flag_1_multi_10_0000_len_29709_1, k141_614_flag_1_multi_11_0000_len_29017_14

Subsystem: 4 hydroxyphenylacetate catabolism